# Biosynthesis of secondary metabolites - Luteimonas fraxinea (part 2 of 2)
KEGG pathway lfx01110
Organism: Luteimonas fraxinea (Prokaryotes > Bacteria > other Gammaproteobacteria > Luteimonas)
Projected from a reference pathway through KEGG orthologs, so not all of it need apply to this organism.

Further reactions
cis-beta-D-Glucosyl-2-hydroxycinnamate <=> cis-2-Hydroxycinnamate. cis-beta-D-Glucosyl-2-hydroxycinnamate + H2O <=> cis-2-Hydroxycinnamate + D-Glucose (R04998, EC 3.2.1.21). Catalysed by beta-glucosidase: LU699_01100, LU699_06360, bglX (LU699_08355).
Malonyl-CoA <=> Dodecanoyl-[acyl-carrier protein]. Malonyl-CoA + Acetyl-CoA <=> Dodecanoyl-[acyl-carrier protein] (R11671). Catalysed by 3-oxoacyl-[acyl-carrier protein] reductase: fabG (LU699_06435), fabG (LU699_15705), LU699_16010, LU699_17160; enoyl-[acyl-carrier protein] reductase I: fabI (LU699_06825); [acyl-carrier-protein] S-malonyltransferase: fabD, mdcH.
L-Aspartate <=> Oxaloacetate. L-Aspartate + 2-Oxoglutarate <=> Oxaloacetate + L-Glutamate (R00355, EC 2.6.1.1). Catalysed by aspartate aminotransferase: LU699_03595.
Pyruvate <=> Phosphoenolpyruvate. ATP + Pyruvate + H2O <=> AMP + Phosphoenolpyruvate + Orthophosphate (R00199, EC 2.7.9.2). Catalysed by pyruvate, water dikinase: ppsA (LU699_17715).
Pyruvate <=> Phosphoenolpyruvate. ATP + Pyruvate <=> ADP + Phosphoenolpyruvate (R00200, EC 2.7.1.40). Catalysed by pyruvate kinase: pyk (LU699_12875).
Pyruvate <=> Acetyl-CoA. Pyruvate + CoA + NAD+ <=> Acetyl-CoA + CO2 + NADH + H+ (R00209, EC 1.2.1.104). Catalysed by pyruvate dehydrogenase E1 component: aceE (LU699_06970); dihydrolipoyl dehydrogenase: lpdA; pyruvate dehydrogenase E2 component (dihydrolipoyllysine-residue acetyltransferase): aceF (LU699_11205).
Sinapyl alcohol <=> Syringyl lignin (R03919, EC 1.11.1.21). Catalysed by catalase-peroxidase: katG (LU699_15035).
L-Tyrosine <=> 3-(4-Hydroxyphenyl)pyruvate. L-Tyrosine + 2-Oxoglutarate <=> 3-(4-Hydroxyphenyl)pyruvate + L-Glutamate (R00734, EC 2.6.1.1, 2.6.1.57, 2.6.1.9). Catalysed by aspartate aminotransferase: LU699_03595; histidinol-phosphate aminotransferase: hisC; aromatic-amino-acid transaminase: LU699_08975.
Coniferyl alcohol <=> Guaiacyl lignin (R02596, EC 1.11.1.21). Catalysed by catalase-peroxidase: katG.
4-Coumaryl alcohol <=> p-Hydroxyphenyl lignin (R04007, EC 1.11.1.21). Catalysed by catalase-peroxidase: katG.
Dimethylallyl diphosphate <=> tRNA containing 6-isopentenyladenosine. Dimethylallyl diphosphate + tRNA adenine <=> Diphosphate + tRNA containing 6-isopentenyladenosine (R01122, EC 2.5.1.75). Catalysed by tRNA dimethylallyltransferase: miaA (LU699_01300).
Dimethylallyl diphosphate <=> 1-Hydroxy-2-methyl-2-butenyl 4-diphosphate. Dimethylallyl diphosphate + 2 Oxidized ferredoxin + H2O <=> 1-Hydroxy-2-methyl-2-butenyl 4-diphosphate + 2 Reduced ferredoxin + 2 H+ (R08210, EC 1.17.7.4). Catalysed by 4-hydroxy-3-methylbut-2-en-1-yl diphosphate reductase: ispH.
Menaquinone <=> Menaquinol. Menaquinone + H+ + NADH <=> Menaquinol + NAD+ (R02964, EC 1.6.5.2). Catalysed by NAD(P)H dehydrogenase (quinone): wrbA (LU699_03935).
Isochorismate <=> (2S,3S)-2,3-Dihydro-2,3-dihydroxybenzoate. Isochorismate + H2O <=> (2S,3S)-2,3-Dihydro-2,3-dihydroxybenzoate + Pyruvate (R03037, EC 3.3.2.1). Catalysed by bifunctional isochorismate lyase / aryl carrier protein: LU699_02465.
(2S,3S)-2,3-Dihydro-2,3-dihydroxybenzoate <=> 2,3-Dihydroxybenzoate. (2S,3S)-2,3-Dihydro-2,3-dihydroxybenzoate + NAD+ <=> 2,3-Dihydroxybenzoate + NADH + H+ (R01505, EC 1.3.1.28). Catalysed by 2,3-dihydro-2,3-dihydroxybenzoate dehydrogenase: LU699_02450.
2,3-Dihydroxybenzoate <=> Enterochelin. 6 ATP + 3 2,3-Dihydroxybenzoate + 3 L-Serine <=> Enterochelin + 6 AMP + 6 Diphosphate (R07644, EC 6.3.2.14). Catalysed by bifunctional isochorismate lyase / aryl carrier protein: LU699_02465; 2,3-dihydroxybenzoate---[aryl-carrier protein] ligase: LU699_02470; L-serine---[L-seryl-carrier protein] ligase: LU699_02455.
Phylloquinol <=> Phylloquinone. Phylloquinone + NADH + H+ <=> Phylloquinol + NAD+ (R03816, EC 1.6.5.2). Catalysed by NAD(P)H dehydrogenase (quinone): wrbA.
L-Valine <=> 3-Methyl-2-oxobutanoic acid. L-Valine + Pyruvate <=> 3-Methyl-2-oxobutanoic acid + L-Alanine (R01215, EC 2.6.1.66). Catalysed by alanine-synthesizing transaminase: LU699_07055.
L-Valine <=> 3-Methyl-2-oxobutanoic acid. L-Valine + H2O + NAD+ <=> 3-Methyl-2-oxobutanoic acid + Ammonia + NADH + H+ (R01434, EC 1.4.1.9). Catalysed by leucine dehydrogenase: LU699_16525.
L-Isoleucine <=> (S)-3-Methyl-2-oxopentanoic acid. L-Isoleucine + NAD+ + H2O <=> (S)-3-Methyl-2-oxopentanoic acid + Ammonia + NADH + H+ (R02196, EC 1.4.1.9). Catalysed by leucine dehydrogenase: LU699_16525.
2-Oxoglutarate <=> Succinyl-CoA. 2-Oxoglutarate + CoA + NAD+ <=> Succinyl-CoA + CO2 + NADH + H+ (R08549, EC 1.2.1.105). Catalysed by 2-oxoglutarate dehydrogenase E1 component: LU699_00970; dihydrolipoyl dehydrogenase: lpdA; 2-oxoglutarate dehydrogenase E2 component (dihydrolipoamide succinyltransferase): sucB (LU699_00975).
L-Glutamate <=> 2-Oxoglutarate. 2 L-Glutamate + NADP+ <=> L-Glutamine + 2-Oxoglutarate + NADPH + H+ (R00114, EC 1.4.1.13). Catalysed by glutamate synthase (NADPH) large chain: gltB (LU699_12280); glutamate synthase (NADPH) small chain: LU699_12275.
L-Glutamate <=> L-Glutamyl 5-phosphate. ATP + L-Glutamate <=> ADP + L-Glutamyl 5-phosphate (R00239, EC 2.7.2.11). Catalysed by glutamate 5-kinase: proB (LU699_15770).
L-Glutamate <=> N-Acetyl-L-glutamate. Acetyl-CoA + L-Glutamate <=> CoA + N-Acetyl-L-glutamate (R00259, EC 2.3.1.1). Catalysed by bifunctional N-acetylglutamate synthase/kinase: LU699_15745.
N-Acetyl-L-glutamate <=> N-Acetyl-L-glutamate 5-phosphate. ATP + N-Acetyl-L-glutamate <=> ADP + N-Acetyl-L-glutamate 5-phosphate (R02649, EC 2.7.2.8). Catalysed by bifunctional N-acetylglutamate synthase/kinase: LU699_15745.
Uroporphyrinogen I <=> Coproporphyrinogen I. Uroporphyrinogen I <=> Coproporphyrinogen I + 4 CO2 (R04972, EC 4.1.1.37). Catalysed by uroporphyrinogen decarboxylase: hemE.
Heme <=> Heme O. Heme + H2O + trans,trans-Farnesyl diphosphate <=> Heme O + Diphosphate (R07411, EC 2.5.1.141). Catalysed by heme o synthase: cyoE (LU699_07360).
Heme O <=> Heme A. Heme O + H2O + 2 Acceptor <=> Heme A + 2 Reduced acceptor (R07412, EC 1.17.99.9). Catalysed by heme a synthase: LU699_07365.
Heme <=> Biliverdin-IX-delta. Heme + 3 Reduced acceptor + 3 Oxygen <=> Biliverdin-IX-delta + CO + Fe2+ + 3 Acceptor + 3 H2O (R11816, EC 1.14.99.58). Catalysed by heme oxygenase (biliverdin-IX-beta and delta-forming): LU699_07765.
3-Phospho-D-glycerate <=> 3-Phospho-D-glyceroyl phosphate. ATP + 3-Phospho-D-glycerate <=> ADP + 3-Phospho-D-glyceroyl phosphate (R01512, EC 2.7.2.3). Catalysed by phosphoglycerate kinase: LU699_12860.
3-Phospho-D-glycerate <=> 3-Phosphonooxypyruvate. 3-Phospho-D-glycerate + NAD+ <=> 3-Phosphonooxypyruvate + NADH + H+ (R01513, EC 1.1.1.95). Catalysed by D-3-phosphoglycerate dehydrogenase / 2-oxoglutarate reductase: serA (LU699_16425), LU699_16780.
L-Serine <=> Pyruvate. L-Serine <=> Pyruvate + Ammonia (R00220, EC 4.3.1.17, 4.3.1.19). Catalysed by L-serine dehydratase: LU699_13550; threonine dehydratase: LU699_09710, LU699_10600.
O-Phospho-L-serine <=> 3-Phosphonooxypyruvate. O-Phospho-L-serine + 2-Oxoglutarate <=> 3-Phosphonooxypyruvate + L-Glutamate (R04173, EC 2.6.1.52). Catalysed by phosphoserine aminotransferase: serC (LU699_17040).
L-Serine <=> L-Cysteine. L-Serine + Hydrogen sulfide <=> L-Cysteine + H2O (R00891, EC 4.2.1.22). Catalysed by cystathionine beta-synthase: LU699_11890.
L-Serine <=> L-Cystathionine. L-Serine + L-Homocysteine <=> L-Cystathionine + H2O (R01290, EC 4.2.1.22). Catalysed by cystathionine beta-synthase: LU699_11890.
L-Cystathionine <=> L-Cysteine. L-Cystathionine + H2O <=> L-Cysteine + Ammonia + 2-Oxobutanoate (R01001, EC 4.4.1.1). Catalysed by cystathionine gamma-lyase: LU699_11895.
L-Homocysteine <=> L-Methionine. 5-Methyltetrahydrofolate + L-Homocysteine <=> Tetrahydrofolate + L-Methionine (R00946, EC 2.1.1.13). Catalysed by 5-methyltetrahydrofolate--homocysteine methyltransferase: LU699_00860, metH (LU699_00865).
2-(2'-Methylthio)ethylmalic acid <=> 3-(2'-Methylthio)ethylmalic acid (R08620, EC 4.2.1.170). Catalysed by 3-isopropylmalate/(R)-2-methylmalate dehydratase large subunit: leuC.
2-Oxo-5-methylthiopentanoic acid <=> Homomethionine. 2-Oxo-5-methylthiopentanoic acid + L-Amino acid <=> Homomethionine + 2-Oxo acid (R08622, EC 2.6.1.-). Catalysed by branched-chain amino acid aminotransferase: LU699_10605, LU699_17775.
L-Homocysteine <=> L-Methionine. 5-Methyltetrahydropteroyltri-L-glutamate + L-Homocysteine <=> Tetrahydropteroyltri-L-glutamate + L-Methionine (R04405, EC 2.1.1.14). Catalysed by 5-methyltetrahydropteroyltriglutamate--homocysteine methyltransferase: metE (LU699_07585).
2-Phospho-D-glycerate <=> Phosphoenolpyruvate. 2-Phospho-D-glycerate <=> Phosphoenolpyruvate + H2O (R00658, EC 4.2.1.11). Catalysed by enolase 1/2/3: eno (LU699_14175).
2-Phospho-D-glycerate <=> 3-Phospho-D-glycerate (R01518, EC 5.4.2.12). Catalysed by 2,3-bisphosphoglycerate-independent phosphoglycerate mutase: gpmI (LU699_09445).
Ammonia <=> L-Glutamine. L-Glutamine + H2O <=> L-Glutamate + Ammonia (R00256, EC 3.5.1.2, 6.3.5.5). Catalysed by glutaminase: LU699_00480; carbamoyl-phosphate synthase large subunit: carB; carbamoyl-phosphate synthase small subunit: carA.
L-Proline <=> (S)-1-Pyrroline-5-carboxylate. L-Proline + NAD+ <=> (S)-1-Pyrroline-5-carboxylate + NADH + H+ (R01248, EC 1.5.1.2). Catalysed by pyrroline-5-carboxylate reductase: proC (LU699_13690).
L-Proline <=> (S)-1-Pyrroline-5-carboxylate. L-Proline + NADP+ <=> (S)-1-Pyrroline-5-carboxylate + NADPH + H+ (R01251, EC 1.5.1.2). Catalysed by pyrroline-5-carboxylate reductase: proC.
L-Proline <=> (S)-1-Pyrroline-5-carboxylate. L-Proline + Quinone <=> (S)-1-Pyrroline-5-carboxylate + Hydroquinone (R01253, EC 1.5.5.2). Catalysed by RHH-type transcriptional regulator, proline utilization regulon repressor / proline dehydrogenase / delta 1-pyrroline-5-carboxylate dehydrogenase: putA (LU699_07415).
Links D-Glyceraldehyde and D-Glycerate. D-Glyceraldehyde + NAD+ + H2O <=> D-Glycerate + NADH + H+ (R01752, EC 1.2.1.3). Catalysed by aldehyde dehydrogenase (NAD+): LU699_07600.
CDP-diacylglycerol <=> Phosphatidylserine. CDP-diacylglycerol + L-Serine <=> CMP + Phosphatidylserine (R01800, EC 2.7.8.8). Catalysed by CDP-diacylglycerol---serine O-phosphatidyltransferase: LU699_01860, pssA (LU699_12065).
Phosphatidylserine <=> Phosphatidylethanolamine. Phosphatidylserine <=> Phosphatidylethanolamine + CO2 (R02055, EC 4.1.1.65). Catalysed by phosphatidylserine decarboxylase: asd (LU699_14445).
Phosphatidate <=> CDP-diacylglycerol. CTP + Phosphatidate <=> Diphosphate + CDP-diacylglycerol (R01799, EC 2.7.7.41). Catalysed by phosphatidate cytidylyltransferase: LU699_01995.
Phosphatidate <=> 1-Acyl-sn-glycerol 3-phosphate. Phosphatidate + CoA <=> 1-Acyl-sn-glycerol 3-phosphate + Acyl-CoA (R02241, EC 2.3.1.51). Catalysed by 1-acyl-sn-glycerol-3-phosphate acyltransferase: LU699_06465.
1,2-Diacyl-sn-glycerol <=> Phosphatidate. ATP + 1,2-Diacyl-sn-glycerol <=> ADP + Phosphatidate (R02240, EC 2.7.1.107). Catalysed by diacylglycerol kinase (ATP): LU699_04215, LU699_07000.
Links Triacylglycerol and 1,2-Diacyl-sn-glycerol. Triacylglycerol + CoA <=> 1,2-Diacyl-sn-glycerol + Acyl-CoA (R02251, EC 2.3.1.20). Catalysed by wax synthase / diacylglycerol O-acyltransferase: LU699_17320.
ADP <=> ATP. ATP + NDP <=> ADP + Nucleoside triphosphate (R00331, EC 2.7.4.6). Catalysed by nucleoside-diphosphate kinase: ndk (LU699_17345).
L-Glutamate 5-semialdehyde <=> L-Glutamyl 5-phosphate. L-Glutamate 5-semialdehyde + Orthophosphate + NADP+ <=> L-Glutamyl 5-phosphate + NADPH + H+ (R03313, EC 1.2.1.41). Catalysed by glutamate-5-semialdehyde dehydrogenase: LU699_15775.
N-Acetyl-L-glutamate 5-semialdehyde <=> N-Acetyl-L-glutamate 5-phosphate. N-Acetyl-L-glutamate 5-semialdehyde + Orthophosphate + NADP+ <=> N-Acetyl-L-glutamate 5-phosphate + NADPH + H+ (R03443, EC 1.2.1.38). Catalysed by N-acetyl-gamma-glutamyl-phosphate reductase: argC (LU699_15755).
S-Adenosylmethioninamine + Putrescine <=> Spermidine. S-Adenosylmethioninamine + Putrescine <=> 5'-Methylthioadenosine + Spermidine (R01920, EC 2.5.1.16). Catalysed by spermidine synthase: LU699_00825, speE (LU699_08295).
sn-Glycerol 3-phosphate <=> Glycerone phosphate. sn-Glycerol 3-phosphate + NAD+ <=> Glycerone phosphate + NADH + H+ (R00842, EC 1.1.1.94). Catalysed by glycerol-3-phosphate dehydrogenase (NAD(P)+): LU699_09135.
sn-Glycerol 3-phosphate <=> Glycerone phosphate. sn-Glycerol 3-phosphate + NADP+ <=> Glycerone phosphate + NADPH + H+ (R00844, EC 1.1.1.94). Catalysed by glycerol-3-phosphate dehydrogenase (NAD(P)+): LU699_09135.
sn-Glycerol 3-phosphate <=> 1-Acyl-sn-glycerol 3-phosphate. sn-Glycerol 3-phosphate + Acyl-CoA <=> 1-Acyl-sn-glycerol 3-phosphate + CoA (R00851, EC 2.3.1.15). Catalysed by glycerol-3-phosphate O-acyltransferase: plsB (LU699_09975).
D-Ribulose 5-phosphate <=> D-Xylulose 5-phosphate (R01529, EC 5.1.3.1). Catalysed by ribulose-phosphate 3-epimerase: rpe (LU699_11770).
2-Polyprenyl-6-methoxyphenol <=> 2-Polyprenyl-6-methoxy-1,4-benzoquinone. 2-Polyprenyl-6-methoxyphenol + Oxygen <=> 2-Polyprenyl-6-methoxy-1,4-benzoquinone + H2O (R08773, EC 1.14.13.-). Catalysed by 2-octaprenyl-6-methoxyphenol hydroxylase: ubiH.
2-Polyprenyl-6-methoxy-1,4-benzoquinone <=> 2-Polyprenyl-3-methyl-6-methoxy-1,4-benzoquinone. 2-Polyprenyl-6-methoxy-1,4-benzoquinone + S-Adenosyl-L-methionine <=> 2-Polyprenyl-3-methyl-6-methoxy-1,4-benzoquinone + S-Adenosyl-L-homocysteine (R08774). Catalysed by demethylmenaquinone methyltransferase / 2-methoxy-6-polyprenyl-1,4-benzoquinol methylase: ubiE.
2-Polyprenyl-3-methyl-6-methoxy-1,4-benzoquinone <=> 2-Polyprenyl-3-methyl-5-hydroxy-6-methoxy-1,4-benzoquinone. 2-Polyprenyl-3-methyl-6-methoxy-1,4-benzoquinone + Reduced acceptor + Oxygen <=> 2-Polyprenyl-3-methyl-5-hydroxy-6-methoxy-1,4-benzoquinone + Acceptor + H2O (R08775, EC 1.14.13.-). Catalysed by 3-demethoxyubiquinol 3-hydroxylase: LU699_04125; 3-demethoxyubiquinol 3-hydroxylase: coq7.
D-Fructose 6-phosphate <=> D-Fructose 1,6-bisphosphate. ATP + D-Fructose 6-phosphate <=> ADP + D-Fructose 1,6-bisphosphate (R00756, EC 2.7.1.11). Catalysed by ATP-dependent phosphofructokinase / diphosphate-dependent phosphofructokinase: LU699_10175.
D-Fructose 1,6-bisphosphate <=> Glycerone phosphate + D-Glyceraldehyde 3-phosphate (R01068, EC 4.1.2.13). Catalysed by fructose-bisphosphate aldolase, class I: LU699_07545, LU699_12880.
D-Glyceraldehyde 3-phosphate <=> Glycerone phosphate (R01015, EC 5.3.1.1). Catalysed by triosephosphate isomerase (TIM): tpiA (LU699_14545).
D-Glyceraldehyde 3-phosphate <=> 3-Phospho-D-glyceroyl phosphate. D-Glyceraldehyde 3-phosphate + Orthophosphate + NAD+ <=> 3-Phospho-D-glyceroyl phosphate + NADH + H+ (R01061, EC 1.2.1.12). Catalysed by glyceraldehyde 3-phosphate dehydrogenase (phosphorylating): gap (LU699_12845).
D-Glyceraldehyde 3-phosphate + D-Fructose 6-phosphate <=> D-Erythrose 4-phosphate + D-Xylulose 5-phosphate. D-Fructose 6-phosphate + D-Glyceraldehyde 3-phosphate <=> D-Erythrose 4-phosphate + D-Xylulose 5-phosphate (R01067, EC 2.2.1.1). Catalysed by transketolase: tkt (LU699_12615).
D-Glyceraldehyde 3-phosphate + Sedoheptulose 7-phosphate <=> D-Xylulose 5-phosphate + D-Ribose 5-phosphate. Sedoheptulose 7-phosphate + D-Glyceraldehyde 3-phosphate <=> D-Ribose 5-phosphate + D-Xylulose 5-phosphate (R01641, EC 2.2.1.1). Catalysed by transketolase: tkt.
D-Ribose 5-phosphate <=> 5-Phospho-alpha-D-ribose 1-diphosphate. ATP + D-Ribose 5-phosphate <=> AMP + 5-Phospho-alpha-D-ribose 1-diphosphate (R01049, EC 2.7.6.1). Catalysed by ribose-phosphate pyrophosphokinase: LU699_03875.
D-Ribose 5-phosphate <=> D-Ribulose 5-phosphate (R01056, EC 5.3.1.6). Catalysed by ribose 5-phosphate isomerase A: rpiA (LU699_04620); ribose 5-phosphate isomerase B: LU699_12225.
D-Glyceraldehyde 3-phosphate + Sedoheptulose 7-phosphate <=> D-Erythrose 4-phosphate + D-Fructose 6-phosphate. Sedoheptulose 7-phosphate + D-Glyceraldehyde 3-phosphate <=> D-Erythrose 4-phosphate + D-Fructose 6-phosphate (R08575, EC 2.2.1.2). Catalysed by transaldolase: LU699_07675.
D-Fructose 6-phosphate <=> D-Fructose 1,6-bisphosphate. D-Fructose 1,6-bisphosphate + H2O <=> D-Fructose 6-phosphate + Orthophosphate (R00762, EC 3.1.3.11). Catalysed by fructose-1,6-bisphosphatase I: LU699_08970.
D-Fructose 6-phosphate <=> D-Fructose 1,6-bisphosphate. Diphosphate + D-Fructose 6-phosphate <=> Orthophosphate + D-Fructose 1,6-bisphosphate (R00764, EC 2.7.1.90). Catalysed by ATP-dependent phosphofructokinase / diphosphate-dependent phosphofructokinase: LU699_10175.
2-Oxoadipate <=> Glutaryl-CoA. 2-Oxoadipate + CoA + NAD+ <=> Glutaryl-CoA + CO2 + NADH + H+ (R01933, EC 1.2.1.-). Catalysed by dihydrolipoyl dehydrogenase: lpdA; 2-oxoglutarate dehydrogenase E2 component (dihydrolipoamide succinyltransferase): sucB.
Glutaryl-CoA <=> Crotonoyl-CoA. Glutaryl-CoA + Electron-transferring flavoprotein <=> Crotonoyl-CoA + Reduced electron-transferring flavoprotein + CO2 (R02488, EC 1.3.8.6). Catalysed by glutaryl-CoA dehydrogenase: LU699_16245.
Indole <=> L-Tryptophan. L-Serine + Indole <=> L-Tryptophan + H2O (R00674, EC 4.2.1.20). Catalysed by tryptophan synthase alpha chain: trpA; tryptophan synthase beta chain: trpB.
S-Adenosyl-L-methionine <=> S-Adenosylmethioninamine. S-Adenosyl-L-methionine + H+ <=> S-Adenosylmethioninamine + CO2 (R00178, EC 4.1.1.50). Catalysed by S-adenosylmethionine decarboxylase: speD (LU699_11830).
L-Arginine <=> Urea + L-Ornithine. L-Arginine + H2O <=> L-Ornithine + Urea (R00551, EC 3.5.3.1). Catalysed by arginase: rocF (LU699_11615).
L-Arginine <=> Agmatine. L-Arginine <=> Agmatine + CO2 (R00566, EC 4.1.1.19). Catalysed by arginine decarboxylase: speA (LU699_08285).
Isocitrate <=> 2-Oxoglutarate. Isocitrate + NAD+ <=> 2-Oxoglutarate + CO2 + NADH + H+ (R00709, EC 1.1.1.41). Catalysed by isocitrate dehydrogenase (NAD+): LU699_01435.
Isocitrate <=> Oxalosuccinate. Isocitrate + NADP+ <=> Oxalosuccinate + NADPH + H+ (R01899, EC 1.1.1.42). Catalysed by isocitrate dehydrogenase: LU699_09085.
Oxalosuccinate <=> 2-Oxoglutarate. Oxalosuccinate <=> 2-Oxoglutarate + CO2 (R00268, EC 1.1.1.42). Catalysed by isocitrate dehydrogenase: LU699_09085.
(S)-Malate <=> Fumarate. (S)-Malate <=> Fumarate + H2O (R01082, EC 4.2.1.2). Catalysed by fumarate hydratase, class I: LU699_16180; fumarate hydratase, class II: LU699_00940.
D-Glucose 1-phosphate <=> alpha-D-Glucose 6-phosphate (R00959, EC 5.4.2.2). Catalysed by phosphomannomutase / phosphoglucomutase: LU699_08410, LU699_11975.
alpha-D-Glucose 6-phosphate <=> beta-D-Glucose 6-phosphate (R02739, EC 5.1.3.15, 5.3.1.9). Catalysed by glucose-6-phosphate 1-epimerase: LU699_00455; glucose-6-phosphate isomerase: pgi (LU699_14325).
beta-D-Glucose 6-phosphate <=> D-Glucono-1,5-lactone 6-phosphate. beta-D-Glucose 6-phosphate + NADP+ <=> D-Glucono-1,5-lactone 6-phosphate + NADPH + H+ (R02736, EC 1.1.1.363, 1.1.1.49). Catalysed by glucose-6-phosphate 1-dehydrogenase: zwf (LU699_01070).
D-Glucono-1,5-lactone 6-phosphate <=> 6-Phospho-D-gluconate. D-Glucono-1,5-lactone 6-phosphate + H2O <=> 6-Phospho-D-gluconate (R02035, EC 3.1.1.31). Catalysed by 6-phosphogluconolactonase: pgl (LU699_01080).
beta-D-Glucose 6-phosphate <=> D-Glucono-1,5-lactone 6-phosphate. beta-D-Glucose 6-phosphate + NAD+ <=> D-Glucono-1,5-lactone 6-phosphate + NADH + H+ (R10907, EC 1.1.1.363). Catalysed by glucose-6-phosphate 1-dehydrogenase: zwf.
alpha-D-Glucose 6-phosphate <=> beta-D-Fructose 6-phosphate (R02740, EC 5.3.1.9). Catalysed by glucose-6-phosphate isomerase: pgi.
alpha-D-Glucose 6-phosphate <=> D-Fructose 6-phosphate (R13199, EC 5.3.1.9). Catalysed by glucose-6-phosphate isomerase: pgi.
D-Glucose 1-phosphate <=> D-Glucose 6-phosphate (R08639, EC 5.4.2.2). Catalysed by phosphomannomutase / phosphoglucomutase: LU699_08410, LU699_11975.
D-Glucose 6-phosphate <=> D-Glucose. ATP + D-Glucose <=> ADP + D-Glucose 6-phosphate (R00299, EC 2.7.1.2). Catalysed by glucokinase: glk (LU699_01075).
D-Glucose 6-phosphate <=> D-Fructose 6-phosphate (R00771, EC 5.3.1.9). Catalysed by glucose-6-phosphate isomerase: pgi.
1D-myo-Inositol 3-phosphate <=> myo-Inositol. 1D-myo-Inositol 3-phosphate + H2O <=> myo-Inositol + Orthophosphate (R01187, EC 3.1.3.25). Catalysed by myo-inositol-1(or 4)-monophosphatase: LU699_14005.
L-Homoserine <=> O-Succinyl-L-homoserine. Succinyl-CoA + L-Homoserine <=> CoA + O-Succinyl-L-homoserine (R01777, EC 2.3.1.46). Catalysed by homoserine O-acetyltransferase/O-succinyltransferase: LU699_01805, LU699_13530.
O-Succinyl-L-homoserine <=> Succinate + L-Cystathionine. O-Succinyl-L-homoserine + L-Cysteine <=> L-Cystathionine + Succinate (R03260, EC 2.5.1.48). Catalysed by cystathionine gamma-synthase: LU699_13535.
Succinate <=> Succinyl-CoA. ATP + Succinate + CoA <=> ADP + Orthophosphate + Succinyl-CoA (R00405, EC 6.2.1.5). Catalysed by succinyl-CoA synthetase alpha subunit: sucD (LU699_04640); succinyl-CoA synthetase beta subunit: sucC (LU699_04645).
Succinate <=> Fumarate. Quinone + Succinate <=> Hydroquinone + Fumarate (R02164, EC 1.3.5.1). Catalysed by succinate dehydrogenase flavoprotein subunit: sdhA (LU699_16295); succinate dehydrogenase iron-sulfur subunit: LU699_16300; succinate dehydrogenase cytochrome b subunit: sdhC (LU699_16285); succinate dehydrogenase membrane anchor subunit: sdhD (LU699_16290).
L-Threonine <=> 2-Oxobutanoate. L-Threonine <=> 2-Oxobutanoate + Ammonia (R00996, EC 4.3.1.19). Catalysed by threonine dehydratase: LU699_09710, LU699_10600.
beta-Citronellol <=> (R)-(+)-Citronellal. beta-Citronellol + NAD+ <=> (R)-(+)-Citronellal + NADH + H+ (R10125, EC 1.1.1.-). Catalysed by citronellol/citronellal dehydrogenase: LU699_10210.
Penicillin <=> 6-Aminopenicillanate. Penicillin + H2O <=> Carboxylate + 6-Aminopenicillanate (R02170, EC 3.5.1.11). Catalysed by penicillin G amidase: LU699_14700.
Fe-coproporphyrin III <=> Coproporphyrin III. Fe-coproporphyrin III + 2 H+ <=> Coproporphyrin III + Fe2+ (R11329, EC 4.99.1.9). Catalysed by protoporphyrin/coproporphyrin ferrochelatase: hemH.
Aminofructose 6-phosphate <=> Iminoerythrose 4-phosphate. Aminofructose 6-phosphate + D-Ribose 5-phosphate <=> Iminoerythrose 4-phosphate + Sedoheptulose 7-phosphate (R06590, EC 2.2.1.1). Catalysed by transketolase: tkt.
AMP <=> ADP. ATP + AMP <=> 2 ADP (R00127, EC 2.7.4.3). Catalysed by adenylate kinase: LU699_10180.
IMP <=> 1-(5'-Phosphoribosyl)-5-formamido-4-imidazolecarboxamide. IMP + H2O <=> 1-(5'-Phosphoribosyl)-5-formamido-4-imidazolecarboxamide (R01127, EC 3.5.4.10). Catalysed by phosphoribosylaminoimidazolecarboxamide formyltransferase / IMP cyclohydrolase: purH (LU699_11530).
IMP <=> Xanthosine 5'-phosphate. IMP + NAD+ + H2O <=> Xanthosine 5'-phosphate + NADH + H+ (R01130, EC 1.1.1.205). Catalysed by IMP dehydrogenase: guaB (LU699_00175).
Xanthosine 5'-phosphate <=> Xanthine. Xanthosine 5'-phosphate + Diphosphate <=> Xanthine + 5-Phospho-alpha-D-ribose 1-diphosphate (R02142, EC 2.4.2.8). Catalysed by hypoxanthine phosphoribosyltransferase: LU699_00615.
Xanthosine 5'-phosphate <=> Xanthosine. Xanthosine 5'-phosphate + H2O <=> Xanthosine + Orthophosphate (R02719, EC 3.1.3.5). Catalysed by 5'-nucleotidase: LU699_00830; 5'/3'-nucleotidase: surE (LU699_01365).
L-Asparagine <=> L-Aspartate. L-Asparagine + H2O <=> L-Aspartate + Ammonia (R00485, EC 3.5.1.1). Catalysed by L-asparaginase: LU699_03945; L-asparaginase / beta-aspartyl-peptidase: LU699_09820.
L-Asparagine <=> L-Aspartate. ATP + L-Aspartate + L-Glutamine + H2O <=> AMP + Diphosphate + L-Asparagine + L-Glutamate (R00578, EC 6.3.5.4). Catalysed by asparagine synthase (glutamine-hydrolysing): asnB (LU699_14675).
N-Acetylornithine <=> L-Ornithine. N-Acetylornithine + H2O <=> Acetate + L-Ornithine (R00669, EC 3.5.1.16). Catalysed by acetylornithine deacetylase: LU699_15740, argE (LU699_17830).
Ethanol <=> Acetaldehyde. Ethanol + NADP+ <=> Acetaldehyde + NADPH + H+ (R00746, EC 1.1.1.2). Catalysed by alcohol dehydrogenase (NADP+): LU699_11145.
Ethanol <=> Acetaldehyde. Ethanol + NAD+ <=> Acetaldehyde + NADH + H+ (R00754, EC 1.1.1.1). Catalysed by S-(hydroxymethyl)glutathione dehydrogenase / alcohol dehydrogenase: LU699_07135.
5-Phosphoribosylamine <=> 5-Phospho-alpha-D-ribose 1-diphosphate. 5-Phosphoribosylamine + Diphosphate + L-Glutamate <=> L-Glutamine + 5-Phospho-alpha-D-ribose 1-diphosphate + H2O (R01072, EC 2.4.2.14). Catalysed by amidophosphoribosyltransferase: purF (LU699_03445).
L-Leucine <=> 4-Methyl-2-oxopentanoate. L-Leucine + H2O + NAD+ <=> 4-Methyl-2-oxopentanoate + Ammonia + NADH + H+ (R01088, EC 1.4.1.9). Catalysed by leucine dehydrogenase: LU699_16525.
L-Leucine <=> 4-Methyl-2-oxopentanoate. L-Leucine + 2-Oxoglutarate <=> 4-Methyl-2-oxopentanoate + L-Glutamate (R01090, EC 2.6.1.42). Catalysed by branched-chain amino acid aminotransferase: LU699_10605, LU699_17775.
Butanoyl-CoA <=> Crotonoyl-CoA. Butanoyl-CoA + NAD+ <=> Crotonoyl-CoA + NADH + H+ (R01171, EC 1.3.1.44). Catalysed by enoyl-[acyl-carrier protein] reductase / trans-2-enoyl-CoA reductase (NAD+): LU699_14685.
beta-D-Glucose <=> beta-D-Glucose 6-phosphate. ATP + beta-D-Glucose <=> ADP + beta-D-Glucose 6-phosphate (R01600, EC 2.7.1.2). Catalysed by glucokinase: glk.
alpha-D-Glucose <=> alpha-D-Glucose 6-phosphate. ATP + alpha-D-Glucose <=> ADP + alpha-D-Glucose 6-phosphate (R01786, EC 2.7.1.2). Catalysed by glucokinase: glk.
(S)-3-Hydroxybutanoyl-CoA <=> Acetoacetyl-CoA. (S)-3-Hydroxybutanoyl-CoA + NAD+ <=> Acetoacetyl-CoA + NADH + H+ (R01975, EC 1.1.1.35). Catalysed by 3-hydroxyacyl-CoA dehydrogenase / enoyl-CoA hydratase / 3-hydroxybutyryl-CoA epimerase: LU699_00705.
N-Acetylornithine <=> N-Acetyl-L-glutamate 5-semialdehyde. N-Acetylornithine + 2-Oxoglutarate <=> N-Acetyl-L-glutamate 5-semialdehyde + L-Glutamate (R02283, EC 2.6.1.11). Catalysed by acetylornithine/N-succinyldiaminopimelate aminotransferase: LU699_10215.
Prunasin <=> Mandelonitrile. Prunasin + H2O <=> Mandelonitrile + D-Glucose (R02558, EC 3.2.1.21). Catalysed by beta-glucosidase: LU699_01100, LU699_06360, bglX.
Long-chain acyl-CoA <=> Long-chain alcohol. Long-chain acyl-CoA + 2 NADPH + 2 H+ <=> Long-chain alcohol + 2 NADP+ + CoA (R10104, EC 1.2.1.84). Catalysed by alcohol-forming fatty acyl-CoA reductase: LU699_16995.
Long-chain alcohol <=> Wax ester. Long-chain acyl-CoA + Long-chain alcohol <=> CoA + Wax ester (R13459, EC 2.3.1.75). Catalysed by wax synthase / diacylglycerol O-acyltransferase: LU699_17320.
Prunasin <=> Amygdalin. Prunasin + D-Glucose <=> Amygdalin + H2O (R02985, EC 3.2.1.21). Catalysed by beta-glucosidase: LU699_01100, LU699_06360, bglX.
(S)-3-Hydroxybutanoyl-CoA <=> Crotonoyl-CoA. (S)-3-Hydroxybutanoyl-CoA <=> Crotonoyl-CoA + H2O (R03026, EC 4.2.1.150, 4.2.1.17). Catalysed by short-chain-enoyl-CoA hydratase: LU699_14835; 3-hydroxyacyl-CoA dehydrogenase / enoyl-CoA hydratase / 3-hydroxybutyryl-CoA epimerase: LU699_00705.
Links (S)-2-Methylbutanoyl-CoA and CoA. (S)-2-Methylbutanoyl-CoA + Enzyme N6-(dihydrolipoyl)lysine <=> CoA + [Dihydrolipoyllysine-residue (2-methylpropanoyl)transferase] S-(2-methylbutanoyl)dihydrolipoyllysine (R03174, EC 2.3.1.168). Catalysed by 2-oxoisovalerate dehydrogenase E2 component (dihydrolipoyl transacylase): LU699_17765.
5-Phosphoribosylamine <=> 5'-Phosphoribosylglycinamide. ATP + 5-Phosphoribosylamine + Glycine <=> ADP + Orthophosphate + 5'-Phosphoribosylglycinamide (R04144, EC 6.3.4.13). Catalysed by phosphoribosylamine---glycine ligase: purD (LU699_11515).
5'-Phosphoribosylglycinamide <=> 5'-Phosphoribosyl-N-formylglycinamide. 10-Formyltetrahydrofolate + 5'-Phosphoribosylglycinamide <=> Tetrahydrofolate + 5'-Phosphoribosyl-N-formylglycinamide (R04325, EC 2.1.2.2). Catalysed by phosphoribosylglycinamide formyltransferase 1: purN (LU699_13850).
5'-Phosphoribosyl-N-formylglycinamide <=> 2-(Formamido)-N1-(5'-phosphoribosyl)acetamidine. ATP + 5'-Phosphoribosyl-N-formylglycinamide + L-Glutamine + H2O <=> ADP + Orthophosphate + 2-(Formamido)-N1-(5'-phosphoribosyl)acetamidine + L-Glutamate (R04463, EC 6.3.5.3). Catalysed by phosphoribosylformylglycinamidine synthase: purL (LU699_04980).
2-(Formamido)-N1-(5'-phosphoribosyl)acetamidine <=> Aminoimidazole ribotide. ATP + 2-(Formamido)-N1-(5'-phosphoribosyl)acetamidine <=> ADP + Orthophosphate + Aminoimidazole ribotide (R04208, EC 6.3.3.1). Catalysed by phosphoribosylformylglycinamidine cyclo-ligase: purM (LU699_13860).
Aminoimidazole ribotide <=> 5-Carboxyamino-1-(5-phospho-D-ribosyl)imidazole. ATP + Aminoimidazole ribotide + HCO3- <=> ADP + Orthophosphate + 5-Carboxyamino-1-(5-phospho-D-ribosyl)imidazole (R07404, EC 6.3.4.18). Catalysed by 5-(carboxyamino)imidazole ribonucleotide synthase: LU699_02525.
5-Carboxyamino-1-(5-phospho-D-ribosyl)imidazole <=> 1-(5-Phospho-D-ribosyl)-5-amino-4-imidazolecarboxylate (R07405, EC 5.4.99.18). Catalysed by 5-(carboxyamino)imidazole ribonucleotide mutase: purE (LU699_02530).
1-(5-Phospho-D-ribosyl)-5-amino-4-imidazolecarboxylate <=> 1-(5'-Phosphoribosyl)-5-amino-4-(N-succinocarboxamide)-imidazole. ATP + 1-(5-Phospho-D-ribosyl)-5-amino-4-imidazolecarboxylate + L-Aspartate <=> ADP + Orthophosphate + 1-(5'-Phosphoribosyl)-5-amino-4-(N-succinocarboxamide)-imidazole (R04591, EC 6.3.2.6). Catalysed by phosphoribosylaminoimidazole-succinocarboxamide synthase: LU699_11755.
1-(5'-Phosphoribosyl)-5-amino-4-(N-succinocarboxamide)-imidazole <=> 1-(5'-Phosphoribosyl)-5-amino-4-imidazolecarboxamide. 1-(5'-Phosphoribosyl)-5-amino-4-(N-succinocarboxamide)-imidazole <=> Fumarate + 1-(5'-Phosphoribosyl)-5-amino-4-imidazolecarboxamide (R04559, EC 4.3.2.2). Catalysed by adenylosuccinate lyase: purB (LU699_00945).
1-(5'-Phosphoribosyl)-5-amino-4-imidazolecarboxamide <=> 1-(5'-Phosphoribosyl)-5-formamido-4-imidazolecarboxamide. 10-Formyltetrahydrofolate + 1-(5'-Phosphoribosyl)-5-amino-4-imidazolecarboxamide <=> Tetrahydrofolate + 1-(5'-Phosphoribosyl)-5-formamido-4-imidazolecarboxamide (R04560, EC 2.1.2.3). Catalysed by phosphoribosylaminoimidazolecarboxamide formyltransferase / IMP cyclohydrolase: purH.
5'-Phosphoribosylglycinamide <=> 5'-Phosphoribosyl-N-formylglycinamide. Formate + ATP + 5'-Phosphoribosylglycinamide <=> ADP + Orthophosphate + 5'-Phosphoribosyl-N-formylglycinamide (R06974, EC 6.3.1.21). Catalysed by phosphoribosylglycinamide formyltransferase 2: purT (LU699_07225).
(2S,3S)-3-Hydroxy-2-methylbutanoyl-CoA <=> 2-Methylacetoacetyl-CoA. (2S,3S)-3-Hydroxy-2-methylbutanoyl-CoA + NAD+ <=> 2-Methylacetoacetyl-CoA + NADH + H+ (R04203, EC 1.1.1.35). Catalysed by 3-hydroxyacyl-CoA dehydrogenase / enoyl-CoA hydratase / 3-hydroxybutyryl-CoA epimerase: LU699_00705.
(2S,3S)-3-Hydroxy-2-methylbutanoyl-CoA <=> 2-Methylbut-2-enoyl-CoA. (2S,3S)-3-Hydroxy-2-methylbutanoyl-CoA <=> 2-Methylbut-2-enoyl-CoA + H2O (R04204, EC 4.2.1.17). Catalysed by 3-hydroxyacyl-CoA dehydrogenase / enoyl-CoA hydratase / 3-hydroxybutyryl-CoA epimerase: LU699_00705.
2-Octaprenyl-6-methoxy-1,4-benzoquinone <=> 2-Octaprenyl-3-methyl-6-methoxy-1,4-benzoquinone. 2-Octaprenyl-6-methoxy-1,4-benzoquinone + S-Adenosyl-L-methionine <=> 2-Octaprenyl-3-methyl-6-methoxy-1,4-benzoquinone + S-Adenosyl-L-homocysteine (R04990). Catalysed by demethylmenaquinone methyltransferase / 2-methoxy-6-polyprenyl-1,4-benzoquinol methylase: ubiE.
2-Octaprenyl-3-methyl-5-hydroxy-6-methoxy-1,4-benzoquinone <=> Ubiquinone-8. 2-Octaprenyl-3-methyl-5-hydroxy-6-methoxy-1,4-benzoquinone + S-Adenosyl-L-methionine <=> Ubiquinone-8 + S-Adenosyl-L-homocysteine (R05614, EC 2.1.1.64). Catalysed by 2-polyprenyl-6-hydroxyphenyl methylase / 3-demethylubiquinone-9 3-methyltransferase: ubiG.
UDP-glucose <=> D-Glucose 1-phosphate. UTP + D-Glucose 1-phosphate <=> Diphosphate + UDP-glucose (R00289, EC 2.7.7.9). Catalysed by UTP--glucose-1-phosphate uridylyltransferase: galU (LU699_01625).
D-Fructose <=> D-Fructose 6-phosphate. ATP + D-Fructose <=> ADP + D-Fructose 6-phosphate (R00760, EC 2.7.1.4). Catalysed by fructokinase: LU699_06315.
Sucrose <=> D-Fructose. Sucrose + H2O <=> D-Fructose + D-Glucose (R00801, EC 3.2.1.20). Catalysed by alpha-glucosidase: LU699_02605, LU699_02950.
UDP-glucose <=> alpha,alpha'-Trehalose 6-phosphate. UDP-glucose + alpha-D-Glucose 6-phosphate <=> UDP + alpha,alpha'-Trehalose 6-phosphate (R02737, EC 2.4.1.15). Catalysed by trehalose 6-phosphate synthase: LU699_12415.
alpha,alpha'-Trehalose 6-phosphate <=> alpha,alpha-Trehalose. alpha,alpha'-Trehalose 6-phosphate + H2O <=> alpha,alpha-Trehalose + Orthophosphate (R02778, EC 3.1.3.12). Catalysed by trehalose 6-phosphate phosphatase: otsB (LU699_12425).
(S)-3-Methyl-2-oxopentanoic acid + Enzyme N6-(lipoyl)lysine <=> [Dihydrolipoyllysine-residue (2-methylpropanoyl)transferase] S-(2-methylbutanoyl)dihydrolipoyllysine + CO2 (R04225, EC 1.2.4.4). Catalysed by 2-oxoisovalerate dehydrogenase E1 component subunit alpha: LU699_17755; 2-oxoisovalerate dehydrogenase E1 component subunit beta: LU699_17760; 2-oxoisovalerate dehydrogenase E1 component: LU699_16265.
Enzyme N6-(dihydrolipoyl)lysine + NAD+ <=> Enzyme N6-(lipoyl)lysine + NADH + H+ (R07618, EC 1.8.1.4). Catalysed by dihydrolipoyl dehydrogenase: lpdA.

Other genes on the map
LU699_01675: carbon-nitrogen hydrolase [K12251; EC 3.5.1.53]

Modules complete in this genome
Valine/isoleucine biosynthesis, pyruvate => valine / 2-oxobutanoate => isoleucine (M00019)
Shikimate pathway, phosphoenolpyruvate + erythrose-4P => chorismate (M00022)
Phenylalanine biosynthesis, chorismate => phenylpyruvate => phenylalanine (M00024)
Riboflavin biosynthesis, plants and bacteria, GTP => riboflavin/FMN/FAD (M00125)
Histidine biosynthesis, PRPP => histidine (M00026)
Glyoxylate cycle (M00012)
Pantothenate biosynthesis, valine/L-aspartate => pantothenate (M00119)
Threonine biosynthesis, aspartate => homoserine => threonine (M00018)
Heme biosynthesis, plants and bacteria, glutamate => heme (M00121)
Leucine biosynthesis, 2-oxoisovalerate => 2-oxoisocaproate (M00432)
dTDP-L-Rha biosynthesis, Glc-1P => dTDP-L-Rha (M00793)
